Cysteine and methionine metabolism in Coprobacillus sp. 8_1_38FAA
Subsystem of 450746.0 (lanl/friendlyNets), a genome-scale metabolic model of Coprobacillus sp. 8_1_38FAA. It holds 18 reactions and 20 genes.
The model file names no subsystems; reactions are grouped by the subsystem or pathway that their identifiers have in BiGG, VMH, KEGG or MetaCyc, so a group may be only a fragment of its pathway.

- Acetyl-CoA + L-Serine => CoA + O-Acetyl-L-serine in the cytosol. acetyl-CoA:L-serine O-acetyltransferase (EC 2.3.1.30), encoded by WP_118433219.1.
- H2S + O-Acetyl-L-serine => Acetate + L-Cysteine in the cytosol. O3-acetyl-L-serine:hydrogen-sulfide 2-amino-2-carboxyethyltransferase (EC 2.5.1.47, 2.5.1.65), encoded by WP_118434208.1.
- L-Cysteine + O-Acetyl-L-homoserine <=> Acetate + H+ + Cystathionine in the cytosol. O-Acetyl-L-homoserine succinate-lyase (adding cysteine) (EC 2.5.1.48), encoded by WP_118433985.1.
- L-Cysteine + O-Acetyl-L-homoserine <=> (2R)-2-azaniumyl-4-{[(2R)-2-azaniumyl-2-carboxylatoethyl]sulfanyl}butanoate + Acetate + H+ in the cytosol. RXN-721, encoded by WP_118433985.1.
- L-Cysteine + O-Succinyl-L-homoserine <=> Succinate + H+ + (2R)-2-azaniumyl-4-{[(2R)-2-azaniumyl-2-carboxylatoethyl]sulfanyl}butanoate in the cytosol. O-Succinyl-L-homoserine succinate-lyase (adding cysteine) (EC 2.5.1.48, 4.2.99.9), encoded by WP_118432667.1 or WP_118433186.1 or WP_118433985.1.
- 2-Oxoglutarate + L-Cysteine <=> Mercaptopyruvate + L-Glutamate in the cytosol. L-Cysteine:2-oxoglutarate aminotransferase (EC 2.6.1.1, 2.6.1.3), encoded by WP_118434132.1 or WP_118432880.1 or WP_118431772.1 or WP_118430834.1 or WP_118434117.1 or WP_118432985.1 or WP_118432106.1.
- 5-Methylthioadenosine + H2O <=> Adenine + 5-Methylthio-D-ribose in the cytosol. Methylthioadenosine methylthioribohydrolase (EC 3.2.2.16, 3.2.2.9), encoded by WP_233541798.1 and WP_233541798.1.
- H2O + S-Adenosyl-homocysteine <=> Adenine + S-Ribosylhomocysteine in the cytosol. S-Adenosyl-L-homocysteine homocysteinylribohydrolase (EC 3.2.2.9), encoded by WP_233541798.1.
- H2S + O-Acetyl-L-homoserine => Acetate + Homocysteine in the cytosol. O-acetyl-L-homoserine:hydrogen sulfide S-(3-amino-3-carboxypropyl)transferase (EC 2.5.1.49, 4.2.99.10), encoded by WP_118432667.1 or WP_118433186.1.
- Homocysteine + 5-Methyltetrahydropteroyltri-L-glutamate <=> L-Methionine + Tetrahydropteroyltri-L-glutamate in the cytosol. 5-Methyltetrahydropteroyltri-L-glutamate:L-homocysteine S-methyltransferase (EC 2.1.1.14), encoded by WP_118433089.1.
- H2O + ATP + L-Methionine => Phosphate + PPi + S-Adenosyl-L-methionine + H+ in the cytosol. ATP:L-methionine S-adenosyltransferase (EC 2.5.1.6), encoded by WP_118433770.1.
- H2O + L-Methionine + trdox <=> L-Methionine S-oxide + trdrd in the cytosol. L-methionine:oxidized-thioredoxin S-oxidoreductase (EC 1.8.4.13, 1.8.4.14), encoded by WP_118431095.1.
- O-Acetyl-L-homoserine + H2S2O3 + trdrd => Acetate + H+ + Sulfite + Homocysteine + trdox in the cytosol. O-acetyl-L-homoserine acetate-lyase (L-homocysteine forming), encoded by WP_118432667.1 or WP_118433186.1.
- Homocysteine + 5-Methyltetrahydrofolate <=> L-Methionine + Tetrahydrofolate in the cytosol. 5-Methyltetrahydrofolate:L-homocysteine S-methyltransferase (EC 2.1.1.13), encoded by WP_118432076.1 or WP_118432078.1.
- H2O + S-Adenosyl-homocysteine <=> Homocysteine + Adenosine in the cytosol. S-Adenosyl-L-homocysteine hydrolase (EC 3.3.1.1), encoded by WP_118432423.1.
- Succinyl-CoA + L-Homoserine => CoA + O-Succinyl-L-homoserine in the cytosol. Succinyl-CoA:L-homoserine O-succinyltransferase (EC 2.3.1.46), encoded by WP_118432184.1.
- O-Succinyl-L-homoserine + H2S => Succinate + Homocysteine in the cytosol. O4-succinyl-L-homoserine:hydrogen sulfide S-(3-amino-3-carboxypropyl)transferase (EC 2.5.1.-, 2.5.1.48), encoded by WP_118432667.1 or WP_118433186.1 or WP_118433985.1.
- H2O + O-Succinyl-L-homoserine => NH3 + Succinate + H+ + 2-Oxobutyrate in the cytosol. O-Succinyl-L-homoserine succinate-lyase (deaminating; 2-oxobutanoate-forming) (EC 2.5.1.48, 4.3.1.-), encoded by WP_118433985.1.

Genes: WP_118433219.1, WP_233541798.1, WP_118434208.1, WP_118432667.1, WP_118433186.1, WP_118433985.1, WP_118433089.1, WP_118433770.1, WP_118434132.1, WP_118432880.1, WP_118431772.1, WP_118430834.1, WP_118434117.1, WP_118432985.1, WP_118432106.1, WP_118431095.1, WP_118432076.1, WP_118432078.1, WP_118432423.1, WP_118432184.1